One subsystem of target_model_Cluster02_nrps_t1pks (kaist-sbml/gem), a genome-scale metabolic model of an organism or community that the file does not name: 4 reactions and 5 genes.

1. 4-carboxymuconolactone decarboxylase
   4-Carboxymuconolactone + H+ => CO2 + 5-Oxo-4,5-dihydrofuran-2-acetate  (cytoplasm)
   Genes: XNR_RS02510

2. 3-oxoadipate enol-lactone hydrolase, EC 3.1.1.24
   H2O + 5-Oxo-4,5-dihydrofuran-2-acetate => H+ + 3-Oxoadipate  (cytoplasm)
   Genes: XNR_RS02510

3. 3-oxoadipate CoA-transferase, EC 2.8.3.6
   Succinyl-CoA + 3-Oxoadipate => Succinate + 3-Oxoadipyl-CoA  (cytoplasm)
   Genes: SCO6702 and SCO6703

4. protocatechuate 3,4-dioxygenase, EC 1.13.11.3
   O2 + 3,4-Dihydroxybenzoate => 2 H+ + cis,cis-Butadiene-1,2,4-tricarboxylate  (cytoplasm)
   Genes: SCO6699 and SCO6700

Subsystem: Benzoate Metabolism